Cardiolipin Biosynthesis CL(i-12:0/17:0/i-22:0/24:0) (SMP0665332)

Organism: Rattus norvegicus
Category: Metabolite Pathway / Metabolic
Propagated by homology from SMP0224821

Summary:
Cardiolipin (CL) is an important component of the inner mitochondrial membrane where it constitutes about 20% of the total lipid composition. It is essential for the optimal function of numerous enzymes that are involved in mitochondrial energy metabolism (Wikipedia). Cardiolipin biosynthesis occurs mainly in the mitochondria, but there also exists an alternative synthesis route for CDP-diacylglycerol that takes place in the endoplasmic reticulum. This second route may supplement this pathway. All membrane-localized enzymes are coloured dark green in the image. First, dihydroxyacetone phosphate (or glycerone phosphate) from glycolysis is used by the cytosolic enzyme glycerol-3-phosphate dehydrogenase [NAD(+)] to synthesize sn-glycerol 3-phosphate. Second, the mitochondrial outer membrane enzyme glycerol-3-phosphate acyltransferase esterifies an acyl-group to the sn-1 position of sn-glycerol 3-phosphate to form 1-acyl-sn-glycerol 3-phosphate (lysophosphatidic acid or LPA). Third, the enzyme 1-acyl-sn-glycerol-3-phosphate acyltransferase converts LPA into phosphatidic acid (PA or 1,2-diacyl-sn-glycerol 3-phosphate) by esterifying an acyl-group to the sn-2 position of the glycerol backbone. PA is then transferred to the inner mitochondrial membrane to continue cardiolipin synthesis. Fourth, magnesium-dependent phosphatidate cytidylyltransferase catalyzes the conversion of PA into CDP-diacylglycerol. Fifth, CDP-diacylglycerol--glycerol-3-phosphate 3-phosphatidyltransferase synthesizes phosphatidylglycerophosphate (PGP). Sixth, phosphatidylglycerophosphatase and protein-tyrosine phosphatase dephosphorylates PGP to form phosphatidylglycerol (PG). Last, cardiolipin synthase catalyzes the synthesis of cardiolipin by transferring a phosphatidyl group from a second CDP-diacylglycerol to PG. It requires a divalent metal cation cofactor.

References:
PMID 15057822, PMID 22673903, PMID 15489334, PMID 15632090